# Cardiolipin Biosynthesis CL(i-13:0/a-25:0/a-15:0/i-24:0) (SMP0056613, PW057531)

Organism: Homo sapiens
Category: Disease

## Reactions
1. NADH + Dihydroxyacetone phosphate + Hydrogen Ion => NAD + Glycerol 3-phosphate; enzyme: Glycerol-3-phosphate dehydrogenase [NAD(+)], cytoplasmic (GPD1)
2. Isotridecanoyl-CoA + Glycerol 3-phosphate => Coenzyme A + LPA(i-13:0/0:0); enzyme: Glycerol-3-phosphate acyltransferase 1, mitochondrial (GPAM)
3. LPA(i-13:0/0:0) + Anteisopentacosanoyl-CoA => Coenzyme A + PA(i-13:0/a-25:0); enzyme: 1-acyl-sn-glycerol-3-phosphate acyltransferase epsilon (AGPAT5)
4. Cytidine triphosphate + PA(i-13:0/a-25:0) => CDP-DG(i-13:0/a-25:0) + Pyrophosphate; enzyme: Phosphatidate cytidylyltransferase 2 (CDS2); EC 2.7.7.41
5. CDP-DG(i-13:0/a-25:0) + Glycerol 3-phosphate => Cytidine monophosphate + PGP(i-13:0/a-25:0); enzyme: CDP-diacylglycerol--glycerol-3-phosphate 3-phosphatidyltransferase, mitochondrial (PGS1); EC 2.7.8.5
6. Water + PGP(i-13:0/a-25:0) => PG(i-13:0/a-25:0) + Phosphate; enzyme: Phosphatidylglycerophosphatase and protein-tyrosine phosphatase 1 (PTPMT1)
7. CDP-DG(a-15:0/i-24:0) + PG(i-13:0/a-25:0) => Cytidine monophosphate + CL(i-13:0/a-25:0/a-15:0/i-24:0); enzyme: Cardiolipin synthase (CRLS1)

## Linked pathways
Glycolysis via Dihydroxyacetone phosphate

## Proteins
Phosphatidate cytidylyltransferase 2 (CDS2, O95674); Cardiolipin synthase (CRLS1, Q9UJA2); CDP-diacylglycerol--glycerol-3-phosphate 3-phosphatidyltransferase, mitochondrial (PGS1, Q32NB8); Glycerol-3-phosphate acyltransferase 1, mitochondrial (GPAM, Q9HCL2); Glycerol-3-phosphate dehydrogenase [NAD(+)], cytoplasmic (GPD1, P21695); Phosphatidylglycerophosphatase and protein-tyrosine phosphatase 1 (PTPMT1, Q8WUK0); 1-acyl-sn-glycerol-3-phosphate acyltransferase epsilon (AGPAT5, Q9NUQ2)

## Metabolites
Anteisopentacosanoyl-CoA; CDP-DG(a-15:0/i-24:0); CDP-DG(i-13:0/a-25:0); CL(i-13:0/a-25:0/a-15:0/i-24:0); Coenzyme A; Cytidine monophosphate; Cytidine triphosphate; Dihydroxyacetone phosphate; Glycerol 3-phosphate; Hydrogen Ion; Isotridecanoyl-CoA; LPA(i-13:0/0:0); NAD; NADH; PA(i-13:0/a-25:0); PG(i-13:0/a-25:0); PGP(i-13:0/a-25:0); Phosphate; Pyrophosphate; Water

## Summary
Cardiolipin (CL) is an important component of the inner mitochondrial membrane where it constitutes about 20% of the total lipid composition. It is essential for the optimal function of numerous enzymes that are involved in mitochondrial energy metabolism. (Wikipedia) Cardiolipin biosynthesis occurs mainly in the mitochondria, but there also exists an alternative synthesis route for CDP-diacylglycerol that takes place in the endoplasmic reticulum. This second route may supplement this pathway. All membrane-localized enzymes are coloured dark green in the image. First, dihydroxyacetone phosphate (or glycerone phosphate) from glycolysis is used by the cytosolic enzyme glycerol-3-phosphate dehydrogenase [NAD(+)] to synthesize sn-glycerol 3-phosphate. Second, the mitochondrial outer membrane enzyme glycerol-3-phosphate acyltransferase esterifies an acyl-group to the sn-1 position of sn-glycerol 3-phosphate to form 1-acyl-sn-glycerol 3-phosphate (lysophosphatidic acid or LPA). Third, the enzyme 1-acyl-sn-glycerol-3-phosphate acyltransferase converts LPA into phosphatidic acid (PA or 1,2-diacyl-sn-glycerol 3-phosphate) by esterifying an acyl-group to the sn-2 position of the glycerol backbone. PA is then transferred to the inner mitochondrial membrane to continue cardiolipin synthesis. Fourth, magnesium-dependent phosphatidate cytidylyltransferase catalyzes the conversion of PA into CDP-diacylglycerol. Fifth, CDP-diacylglycerol--glycerol-3-phosphate 3-phosphatidyltransferase synthesizes phosphatidylglycerophosphate (PGP). Sixth, phosphatidylglycerophosphatase and protein-tyrosine phosphatase dephosphorylates PGP to form phosphatidylglycerol (PG). Last, cardiolipin synthase catalyzes the synthesis of cardiolipin by transferring a phosphatidyl group from a second CDP-diacylglycerol to PG. It requires a divalent metal cation cofactor. Newly synthesized cardiolipins undergo remodeling, a process carried out by the enzyme tafazzin. A mutated tafazzin gene disrupts this post-synthetic remodeling and causes Barth syndrome (BTHS), an X-linked human disease (PMID: 16973164). BTHS patients seem to lack acyl specificity and consequently, many potential cardiolipin species can exist (PMID: 16226238).

## References
PMID 16678169, PMID 21173190, PMID 22409430, PMID 18238778, PMID 16460752, PMID 24549054, PMID 7772607, PMID 14702039, PMID 17974005